One subsystem of EMBL GEMs Bacteroides neonati MS4, a genome-scale metabolic model of Bacteroides neonati MS4: 5 reactions and 2 genes.
The model file names no subsystems; reactions are grouped by the subsystem or pathway that their identifiers have in BiGG, VMH, KEGG or MetaCyc, so a group may be only a fragment of its pathway.

- FADH2 + O2 + 4-Hydroxyphenylacetate -> FAD + H2O + 3-4-Dihydroxyphenylacetate in the cytosol. 4 hydroxyphenylacetate 3 monooxygenase FADH2 (EC 1.14.14.9), encoded by WP_042370434.1.
- O2 + 3-4-Dihydroxyphenylacetate -> H+ + 2-Hydroxy-5-carboxymethylmuconate-Semialdehyde in the cytosol. 3 4 dihydroxyphenylacetate 2 3 dioxygenase (EC 1.13.11.15), no gene assigned.
- H2O + NAD+ + 2-Hydroxy-5-carboxymethylmuconate-Semialdehyde -> 2 H+ + NADH + 5-Carboxymethyl-2-hydroxymuconate in the cytosol. 4 carboxy 2 hydroxymuconate 6 semialdehyde dehydrogenase (EC 1.2.1.60), no gene assigned.
- 5-Carboxymethyl-2-hydroxymuconate -> 5-Carboxy-2-oxohept-3-enedioate in the cytosol. 5 carboxymethyl 2 hydroxymuconate delta isomerase (EC 5.3.3.10), no gene assigned.
- H+ + 5-Carboxy-2-oxohept-3-enedioate -> CO2 + 2-Hydroxyhepta-2-4-dienedioate in the cytosol. 5 carboxy 2 oxohept 3 enedioate decarboxylation, encoded by WP_042373162.1.

Genes: WP_042370434.1, WP_042373162.1

Subsystem: 4 hydroxyphenylacetate catabolism